AGORA2 Blautia nov ERR1022295: Reactions with no subsystem
Organism: Blautia nov ERR1022295
5 reactions and 12 genes.

1. ATP synthase (four protons for one ATP) (ATPS4), EC 3.6.3.14
   ADP [cytosol] + 4 H+ [extracellular space] + phosphate [cytosol] → ATP [cytosol] + H2O [cytosol] + 3 H+ [cytosol]
   Genes: (ERR1022295.contigs.RAST.CDS.3036 or ERR1022295.contigs.RAST.CDS.994) and (ERR1022295.contigs.RAST.CDS.3034 or ERR1022295.contigs.RAST.CDS.992) and unknown gene and (ERR1022295.contigs.RAST.CDS.3035 or ERR1022295.contigs.RAST.CDS.993) and ERR1022295.contigs.RAST.CDS.3042 and unknown gene and (ERR1022295.contigs.RAST.CDS.3037 or ERR1022295.contigs.RAST.CDS.995) and unknown gene and (ERR1022295.contigs.RAST.CDS.996 or ERR1022295.contigs.RAST.CDS.3038)
   MetaNetX MNXR81785

2. NADH dehydrogenase (menaquinone-8 & 0 protons) (NADH10), EC 1.6.5.3
   H+ + Menaquinone 8 + NADH → Menaquinol 8 + NAD+  (cytosol)
   Genes: ERR1022295.contigs.RAST.CDS.188
   MetaNetX MNXR83428

3. NADH dehydrogenase (ubiquinone-8 ) (NADH5), EC 1.6.5.3
   H+ + NADH + Ubiquinone-8 → NAD+ + Ubiquinol-8  (cytosol)
   Genes: ERR1022295.contigs.RAST.CDS.188
   MetaNetX MNXR83430

4. NADH dehydrogenase (demethylmenaquinone-8 & 0 protons) (NADH9), EC 1.6.5.3
   2-Demethylmenaquinone 8 + H+ + NADH → 2-Demethylmenaquinol 8 + NAD+  (cytosol)
   Genes: ERR1022295.contigs.RAST.CDS.188
   MetaNetX MNXR26765

5. bio1
   0.0030965 10-Formyltetrahydrofolate + 0.0030965 2-Demethylmenaquinone 8 + 0.0030965 5-Methyltetrahydrofolate + 0.0030965 acyl carrier protein + 0.025011 Peptidoglycan polymer (n subunits) + 0.0030965 Adenosylcobalamin + 0.42793 L-alanine + 0.0030965 S-Adenosyl-L-methionine + 0.2467 L-arginine + 0.20083 L-asparagine + 0.20083 L-aspartate + 40.1102 ATP + 0.0030965 calcium(2+) + 0.0030965 Chloride + 0.010648 cardiolipin (tetraoctadecanoyl, n-C18:0) + 0.010648 cardiolipin (14-methyl-hexadecanoyl, anteiso-C17) + 0.010648 cardiolipin (15-methyl-hexadecanoyl, iso-C17) + 0.0030965 CoA + 0.0030965 Co2+ + 0.084104 CTP + 0.0030965 Cu2+ + 0.076147 L-cysteine + 0.018711 dATP + 0.013334 dCTP + 0.013334 dGTP + DNA replication + 0.018711 dTTP + 0.0030965 FAD + 0.0030965 Fe2+ + 0.0030965 Fe3+ + 0.21909 L-glutamine + 0.21909 L-glutamate + 0.50987 Glycine + 0.001806 glycerol teichoic acid (n=45), linked, unsubstituted + 0.001806 glycerol teichoic acid (n=45), linked, D-ala substituted + 0.001806 glycerol teichoic acid (n=45), linked, glucose substituted + 0.0030965 Reduced glutathione + 0.13541 GTP + 35.5403 H2O + 0.079264 L-histidine + 0.2418 L-isoleucine + 0.0030965 potassium + 0.37539 L-leucine + 0.28544 L-lysine + 0.1278 L-methionine + 0.0030965 magnesium + 0.0030965 Mn2+ + 0.0030965 Menaquinone 8 + 0.0030965 NAD+ + 0.0030965 NADP+ + 0.010648 phosphatidylethanolamine (dioctadecanoyl, n-C18:0) + 0.010648 Phosphatidylethanolamine (14-methyl-hexadecanoyl, anteiso-C17) + 0.010648 Phosphatidylethanolamine (15-methyl-hexadecanoyl, iso-C17) + 0.010648 Phosphatidylglycerol (dioctadecanoyl, n-C18:0) + 0.010648 Phosphatidylglycerol (14-methyl-hexadecanoyl, anteiso-C17) + 0.010648 Phosphatidylglycerol (15-methyl-hexadecanoyl, iso-C17) + 0.15452 L-phenylalanine + 0.0030965 Protoheme + 0.18435 L-proline + Protein biosynthesis + 0.0030965 Putrescine + 0.0030965 Pyridoxal 5-phosphate + 0.0030965 Ubiquinone-8 + 0.0030965 Riboflavin + RNA transcription + 0.17946 L-serine + 0.0030965 Siroheme + 0.0030965 sulfate + 0.0030965 Spermidine + 0.001885 minor teichoic acid (acetylgalactosamine glucose phosphate, n=30) + 0.001806 teichuronic acid (GlcA + GalNac, 45 repeating unit) + 0.0030965 5,6,7,8-Tetrahydrofolate + 0.0030965 Thiamine diphosphate + 0.21107 L-threonine + 0.047202 L-tryptophan + 0.12068 L-tyrosine + 0.025011 Undecaprenyl diphosphate + 0.001806 UDP-D-glucuronate + 0.090832 UTP + 0.35223 L-valine + 0.0030965 Zinc → 0.025011 Peptidoglycan polymer (n-1 subunits) + 40 ADP + 0.0030965 apoprotein + Produced biomass + 0.0030965 Cobinamide + 0.0030965 5,6-Dimethylbenzimidazole + 40 H+ + 39.9969 phosphate + 0.48461 Diphosphate  (cytosol)

Genes: ERR1022295.contigs.RAST.CDS.3036, ERR1022295.contigs.RAST.CDS.994, ERR1022295.contigs.RAST.CDS.3034, ERR1022295.contigs.RAST.CDS.992, ERR1022295.contigs.RAST.CDS.3035, ERR1022295.contigs.RAST.CDS.993, ERR1022295.contigs.RAST.CDS.3042, ERR1022295.contigs.RAST.CDS.3037, ERR1022295.contigs.RAST.CDS.995, ERR1022295.contigs.RAST.CDS.996, ERR1022295.contigs.RAST.CDS.3038, ERR1022295.contigs.RAST.CDS.188